bin_216 (David-Lee86/min-com-choc): genome-scale metabolic model of an organism or community that the file does not name
File bin_216.sbml in the GitHub repository David-Lee86/min-com-choc.

The model has 1259 reactions, 1428 metabolites and 907 genes. Metabolites by compartment: cytosol 1369, extracellular 59.

Subsystems (reactions, genes):
- Reactions with no subsystem: 658, 540
- PWY-8279: 29, 7
- tRNA charging: 21, 36
- heterolactic fermentation: 18, 30
- (S)-lactate fermentation to propanoate, acetate and hydrogen: 13, 19
- gluconeogenesis I: 13, 16
- peptidoglycan maturation (meso-diaminopimelate containing): 12, 3
- peptidoglycan recycling I: 12, 15
- octanoyl-[acyl-carrier protein] biosynthesis (mitochondria, yeast): 12, 7
- glycolysis III (from glucose): 11, 16
- tRNA-uridine 2-thiolation and selenation (bacteria): 11, 6
- L-histidine biosynthesis: 10, 11
- [2Fe-2S] iron-sulfur cluster biosynthesis: 10, 5
- tRNA processing: 10, 1
- L-lysine biosynthesis I: 9, 14
- pyrimidine deoxyribonucleotides de novo biosynthesis I: 9, 12
- L-arginine biosynthesis II (acetyl cycle): 9, 12
- N10-formyl-tetrahydrofolate biosynthesis: 9, 6
- pyrimidine deoxyribonucleotides biosynthesis from CTP: 8, 11
- UDP-N-acetylmuramoyl-pentapeptide biosynthesis I (meso-diaminopimelate containing): 8, 13
- mevalonate pathway I: 7, 11
- 2-carboxy-1,4-naphthoquinol biosynthesis: 7, 13
- thiamine salvage IV (yeast): 7, 8
- L-isoleucine biosynthesis I (from threonine): 7, 4
- UTP and CTP dephosphorylation I: 7, 3
- myo-inositol degradation I: 7, 8
- inosine-5'-phosphate biosynthesis I: 6, 8
- UMP biosynthesis II: 6, 9
- UMP biosynthesis III: 6, 9
- UMP biosynthesis I: 6, 9
- stearate biosynthesis IV: 6, 5
- purine deoxyribonucleosides salvage: 6, 5
- L-leucine biosynthesis: 6, 2
- L-methionine biosynthesis II (plants): 6, 9
- ppGpp biosynthesis: 6, 9
- L-threonine degradation I: 6, 3
- pyridoxal 5'-phosphate salvage I: 6, 2
- NAD salvage pathway II (PNC IV cycle): 5, 5
- dTDP-L-rhamnose biosynthesis: 5, 7
- 5-aminoimidazole ribonucleotide biosynthesis I: 5, 12
- UDP-N-acetyl-D-glucosamine biosynthesis I: 5, 7
- autoinducer AI-2 biosynthesis I: 5, 2
- citrate lyase activation: 5, 3
- fatty acid elongation -- saturated: 5, 7
- chitin degradation II (Vibrio): 5, 1
- L-methionine biosynthesis I: 5, 12
- folate polyglutamylation: 5, 4
- D-galactose degradation I (Leloir pathway): 5, 12
- bile acids deconjugation: 5, 3
- chorismate biosynthesis from 3-dehydroquinate: 5, 4
- pyrimidine deoxyribonucleosides salvage: 5, 3
- heme b biosynthesis IV (Gram-positive bacteria): 5, 1
- pyrimidine deoxyribonucleotide phosphorylation: 4, 4
- queuosine biosynthesis: 4, 3
- CDP-diacylglycerol biosynthesis I: 4, 7
- CDP-diacylglycerol biosynthesis II: 4, 7
- L-valine biosynthesis: 4, 4
- biotin-carboxyl carrier protein assembly: 4, 6
- S-adenosyl-L-methionine salvage I: 4, 4
- gondoate biosynthesis (anaerobic): 4, 7
- coenzyme A biosynthesis I (prokaryotic): 4, 6
- homocysteine and cysteine interconversion: 4, 10
- L-proline biosynthesis I: 4, 4
- guanosine nucleotides degradation III: 4, 3
- glutaminyl-tRNAgln biosynthesis via transamidation: 4, 1
- protocatechuate degradation II (ortho-cleavage pathway): 4, 1
- phosphopantothenate biosynthesis I: 4, 4
- inosine 5'-phosphate degradation: 4, 3
- adenosine deoxyribonucleotides de novo biosynthesis II: 4, 8
- guanosine deoxyribonucleotides de novo biosynthesis II: 4, 8
- 8-oxo-(d)GTP detoxification I: 4, 3
- NADPH repair (prokaryotes): 4, 1
- NADH repair (prokaryotes): 4, 1
- guanosine ribonucleotides de novo biosynthesis: 4, 5
- lipoate salvage II: 4, 0
- L-asparagine biosynthesis III (tRNA-dependent): 4, 0
- L-histidine degradation I: 4, 3
- ethanol degradation II: 3, 4
- thiamine diphosphate biosynthesis III (Staphylococcus): 3, 3
- pentose phosphate pathway (oxidative branch) I: 3, 3
- L-homoserine biosynthesis: 3, 5
- ammonia assimilation cycle III: 3, 3
- fatty acid biosynthesis initiation I: 3, 8
- prenylated FMNH2 biosynthesis: 3, 1
- peptidoglycan biosynthesis I (meso-diaminopimelate containing): 3, 3
- pyruvate fermentation to acetate IV: 3, 6
- pyruvate fermentation to ethanol I: 3, 5
- S-(6-hydroxy-4-methylhexan-4-yl)-L-cysteinylglycine degradation: 3, 5
- thiamine salvage II: 3, 3
- adenine salvage: 3, 5
- bis(guanylyl molybdopterin) cofactor sulfurylation: 3, 5
- L-serine biosynthesis I: 3, 9
- L-aspartate degradation III (anaerobic): 3, 5
- L-aspartate degradation II (aerobic): 3, 5
- tetrahydrofolate biosynthesis: 3, 3
- L-cysteine degradation II: 3, 0
- glutathione-peroxide redox reactions: 3, 5
- UTP and CTP de novo biosynthesis: 3, 6
- pyrimidine deoxyribonucleotides dephosphorylation: 3, 2
- glycerol degradation I: 3, 3
- pyrimidine ribonucleosides salvage I: 3, 2
- adenosine ribonucleotides de novo biosynthesis: 3, 5
- cardiolipin biosynthesis I: 3, 3
- pyruvate decarboxylation to acetyl CoA: 3, 5
- formate assimilation into 5,10-methylenetetrahydrofolate: 3, 2
- thymine degradation: 3, 2
- uracil degradation I (reductive): 3, 2
- L-citrulline degradation: 3, 1
- mevalonate degradation: 2, 2
- tetrahydrofolate salvage from 5,10-methenyltetrahydrofolate: 2, 2
- L-glutamate biosynthesis I: 2, 0
- alpha-diglucosyldiacylglycerol biosynthesis: 2, 3
- trehalose degradation I (low osmolarity): 2, 5
- pyruvate fermentation to (R)-acetoin II: 2, 2
- polyphosphate metabolism: 2, 8
- NAD salvage pathway IV (from nicotinamide riboside): 2, 2
- UDP-alpha-D-glucose biosynthesis I: 2, 2
- menaquinol-7 biosynthesis: 2, 4
- 4-aminobutanoate degradation I: 2, 1
- NADH to cytochrome bd oxidase electron transfer I: 2, 4
- NADH to cytochrome bd oxidase electron transfer II: 2, 3
- succinate to cytochrome bd oxidase electron transfer: 2, 4
- 4-aminobutanoate degradation II: 2, 3
- 4-aminobutanoate degradation III: 2, 3
- myo-inositol biosynthesis: 2, 1
- thiamine diphosphate biosynthesis II (Bacillus): 2, 1
- thiamine diphosphate biosynthesis I (E. coli): 2, 1
- guanine and guanosine salvage II: 2, 8
- L-glutamate degradation II: 2, 4
- glycerophosphodiester degradation: 2, 3
- L-cysteine biosynthesis III (from L-homocysteine): 2, 8
- L-cysteine biosynthesis I: 2, 2
- cytidylyl molybdenum cofactor sulfurylation: 2, 5
- glycerol-3-phosphate to fumarate electron transfer: 2, 3
- di-trans,poly-cis-undecaprenyl phosphate biosynthesis: 2, 5
- adenine and adenosine salvage II: 2, 1
- N6-L-threonylcarbamoyladenosine37-modified tRNA biosynthesis: 2, 4
- CMP phosphorylation: 2, 2
- L-homocysteine biosynthesis: 2, 1
- thioredoxin pathway: 2, 3
- ethanol degradation I: 2, 4
- glycerol degradation V: 2, 3
- putrescine biosynthesis III: 2, 1
- citrate degradation: 2, 2
- acetate and ATP formation from acetyl-CoA I: 2, 5
- L-threonine biosynthesis: 2, 4
- allantoin degradation to ureidoglycolate I (urea producing): 2, 1
- hydroxymethylpyrimidine salvage: 2, 4
- lipoate salvage I: 2, 0
- lipoate biosynthesis and incorporation II: 2, 1
- xanthine and xanthosine salvage: 2, 1
- base-degraded thiamine salvage: 2, 1
- S-methyl-5'-thioadenosine degradation III: 2, 1
- D-mannose degradation I: 2, 5
- flavin biosynthesis IV (mammalian): 2, 1
- guanine and guanosine salvage: 2, 3
- trans, trans-farnesyl diphosphate biosynthesis: 2, 3
- N-acetylglucosamine degradation I: 2, 2
- L-glutamine degradation II: 1, 5
- PRPP biosynthesis: 1, 2
- L-malate degradation I: 1, 3
- S-methyl-5'-thioadenosine degradation IV: 1, 1
- PWY-8148: 1, 1
- demethylmenaquinol-9 biosynthesis: 1, 2
- heptaprenyl diphosphate biosynthesis: 1, 2
- demethylmenaquinol-6 biosynthesis I: 1, 2
- demethylmenaquinol-8 biosynthesis I: 1, 2
- glycine biosynthesis I: 1, 1
- UDP-alpha-D-galactose biosynthesis: 1, 4
- L-asparagine degradation I: 1, 1
- L-aspartate biosynthesis: 1, 2
- L-aspartate degradation I: 1, 2
- 4-hydroxyphenylpyruvate biosynthesis: 1, 3
- L-malate degradation II: 1, 4
- mannitol degradation I: 1, 1
- arginine dependent acid resistance: 1, 1
- UDP-alpha-D-glucuronate biosynthesis (from UDP-glucose): 1, 3
- UDP-alpha-D-galactofuranose biosynthesis: 1, 2
- fructose degradation: 1, 2
- cyclopropane fatty acid (CFA) biosynthesis: 1, 1
- L-alanine biosynthesis III: 1, 5
- PWY0-1601: 1, 1
- pyrimidine nucleobases salvage II: 1, 2
- pyrimidine nucleobases salvage I: 1, 2
- acyl-CoA hydrolysis: 1, 1
- thiamine salvage III: 1, 1
- ATP biosynthesis: 1, 6
- L-glutamine degradation I: 1, 0
- pyruvate fermentation to lactate: 1, 4
- PWY-8072: 1, 2
- geranylgeranyl diphosphate biosynthesis: 1, 1
- acyl carrier protein activation: 1, 1
- geranyl diphosphate biosynthesis: 1, 3
- menaquinol-6 biosynthesis: 1, 2
- menaquinol-9 biosynthesis: 1, 2
- menaquinol-8 biosynthesis: 1, 2
- PWY-8274: 1, 3